One subsystem of Lactobacillus rhamnosus strain 943_LRHA (Tjmoutinho/Lactobacillus), a genome-scale metabolic model of Lacticaseibacillus rhamnosus: 6 reactions and 7 genes.
The model file names no subsystems; reactions are grouped by the subsystem or pathway that their identifiers have in BiGG, VMH, KEGG or MetaCyc, so a group may be only a fragment of its pathway.

1. L-arogenate:2-oxoglutarate aminotransferase, EC 2.6.1.57, 2.6.1.78
   Oxaloacetate + Pretyrosine <-> L-Aspartate + Prephenate  (cytosol)
   Genes: 47715__SBML_DOTvSBML_DOT__peg_._1453 or 47715__SBML_DOTvSBML_DOT__peg_._725

2. N-(5-Phospho-D-ribosyl)anthranilate:pyrophosphate phosphoribosyl-transferase, EC 2.4.2.18
   Anthranilate + PRPP -> PPi + H+ + N-5-phosphoribosyl-anthranilate  (cytosol)
   Genes: 47715__SBML_DOTvSBML_DOT__peg_._1654

3. N-(5-Phospho-beta-D-ribosyl)anthranilate ketol-isomerase, EC 5.3.1.24
   N-5-phosphoribosyl-anthranilate <-> 1-(2-carboxyphenylamino)-1-deoxyribulose 5-phosphate  (cytosol)
   Genes: 47715__SBML_DOTvSBML_DOT__peg_._1656

4. 1-(2-Carboxyphenylamino)-1-deoxy-D-ribulose-5-phosphate carboxy-lyase(cyclizing), EC 4.1.1.48
   H+ + 1-(2-carboxyphenylamino)-1-deoxyribulose 5-phosphate -> H2O + CO2 + Indoleglycerol phosphate  (cytosol)
   Genes: 47715__SBML_DOTvSBML_DOT__peg_._1655

5. (1S,2R)-1-C-(indol-3-yl)glycerol 3-phosphate D-glyceraldehyde-3-phosphate-lyase, EC 4.1.2.8, 4.2.1.20
   Indoleglycerol phosphate <-> Glyceraldehyde3-phosphate + indol  (cytosol)
   Genes: 47715__SBML_DOTvSBML_DOT__peg_._1657 and 47715__SBML_DOTvSBML_DOT__peg_._1658

6. L-serine hydro-lyase (adding indole; L-tryptophan-forming), EC 4.2.1.122, 4.2.1.20
   L-Serine + indol -> H2O + L-Tryptophan  (cytosol)
   Genes: 47715__SBML_DOTvSBML_DOT__peg_._1657 and 47715__SBML_DOTvSBML_DOT__peg_._1658

Subsystem: Phenylalanine, tyrosine and tryptophan biosynthesis